# Carbon metabolism - Anoxybacteroides amylolyticum
KEGG pathway aamy01200
Organism: Anoxybacteroides amylolyticum (Prokaryotes > Bacteria > Bacilli > Anoxybacteroides)
The steps and any description are KEGG's general ones. This genome's genes are matched to them by orthology.
Class: Pathway map

Carbon metabolism is the most basic aspect of life. This map presents an overall view of central carbon metabolism, where the number of carbons is shown for each compound denoted by a circle, excluding a cofactor (CoA, CoM, THF, or THMPT) that is replaced by an asterisk. The map contains carbon utilization pathways of glycolysis (map00010), pentose phosphate pathway (map00030), and citrate cycle (map00020), and six known carbon fixation pathways (map00710 and map00720) as well as some pathways of methane metabolism (map00680). The six carbon fixation pathways are: (1) reductive pentose phosphate cycle (Calvin cycle) in plants and cyanobacteria that perform oxygenic photosynthesis, (2) reductive citrate cycle in photosynthetic green sulfur bacteria and some chemolithoautotrophs, (3) 3-hydroxypropionate bi-cycle in photosynthetic green nonsulfur bacteria, two variants of 4-hydroxybutyrate pathways in Crenarchaeota called (4) hydroxypropionate-hydroxybutyrate cycle and (5) dicarboxylate-hydroxybutyrate cycle, and (6) reductive acetyl-CoA pathway in methanogenic bacteria.

Glycolysis (Embden-Meyerhof pathway), glucose => pyruvate (module M00001, complete in this genome)
(1) alpha-D-Glucose => alpha-D-Glucose 6-phosphate. ATP + alpha-D-Glucose <=> ADP + alpha-D-Glucose 6-phosphate (R01786, EC 2.7.1.2). Catalysed by glucokinase: glcK (GFC30_2637).
(2) alpha-D-Glucose 6-phosphate <=> D-Fructose 6-phosphate (R13199, EC 5.3.1.9). Catalysed by glucose-6-phosphate isomerase: pgi (GFC30_680).
(3) D-Fructose 6-phosphate => D-Fructose 1,6-bisphosphate. ATP + D-Fructose 6-phosphate <=> ADP + D-Fructose 1,6-bisphosphate (R00756, EC 2.7.1.11). Catalysed by 6-phosphofructokinase 1: pfkA (GFC30_3053).
(4) D-Fructose 1,6-bisphosphate <=> Glycerone phosphate + D-Glyceraldehyde 3-phosphate (R01068, EC 4.1.2.13). Catalysed by fructose-bisphosphate aldolase, class II: fba (GFC30_341).
(5) Glycerone phosphate <=> D-Glyceraldehyde 3-phosphate. D-Glyceraldehyde 3-phosphate <=> Glycerone phosphate (R01015, EC 5.3.1.1). Catalysed by triosephosphate isomerase (TIM): tpiA (GFC30_582).
(6) D-Glyceraldehyde 3-phosphate <=> 3-Phospho-D-glyceroyl phosphate. D-Glyceraldehyde 3-phosphate + Orthophosphate + NAD+ <=> 3-Phospho-D-glyceroyl phosphate + NADH + H+ (R01061, EC 1.2.1.12, 1.2.1.59). Catalysed by glyceraldehyde 3-phosphate dehydrogenase (phosphorylating): gap (GFC30_580); glyceraldehyde-3-phosphate dehydrogenase (NAD(P)+) (phosphorylating): gap (GFC30_3034). Alternatively: D-Glyceraldehyde 3-phosphate + Orthophosphate + NADP+ <=> 3-Phospho-D-glyceroyl phosphate + NADPH + H+ (R01063, EC 1.2.1.59). Catalysed by glyceraldehyde-3-phosphate dehydrogenase (NAD(P)+) (phosphorylating): gap.
(7) 3-Phospho-D-glyceroyl phosphate <=> 3-Phospho-D-glycerate. ATP + 3-Phospho-D-glycerate <=> ADP + 3-Phospho-D-glyceroyl phosphate (R01512, EC 2.7.2.3). Catalysed by phosphoglycerate kinase: pgk (GFC30_581).
(8) 3-Phospho-D-glycerate <=> 2-Phospho-D-glycerate. 2-Phospho-D-glycerate <=> 3-Phospho-D-glycerate (R01518, EC 5.4.2.12). Catalysed by 2,3-bisphosphoglycerate-independent phosphoglycerate mutase: gpmI (GFC30_583).
(9) 2-Phospho-D-glycerate <=> Phosphoenolpyruvate. 2-Phospho-D-glycerate <=> Phosphoenolpyruvate + H2O (R00658, EC 4.2.1.11). Catalysed by enolase 1/2/3: eno (GFC30_584).
(10) Phosphoenolpyruvate => Pyruvate. ATP + Pyruvate <=> ADP + Phosphoenolpyruvate (R00200, EC 2.7.1.40). Catalysed by pyruvate kinase: pyk (GFC30_1702), pyk (GFC30_3052), GFC30_593.

Citrate cycle (TCA cycle, Krebs cycle) (module M00009, complete in this genome)
(1) Acetyl-CoA + Oxaloacetate <=> Citrate. Citrate + CoA <=> Acetyl-CoA + H2O + Oxaloacetate (R00351, EC 2.3.3.1, 2.3.3.5). Catalysed by citrate synthase: citZ (GFC30_3048).
(2) Citrate => Isocitrate. Citrate <=> cis-Aconitate + H2O (R01325, EC 4.2.1.3). Catalysed by aconitate hydratase: acnA (GFC30_1638). Then: Isocitrate <=> cis-Aconitate + H2O (R01900, EC 4.2.1.3). Catalysed by aconitate hydratase: acnA. Alternatively: Citrate <=> Isocitrate (R01324, EC 4.2.1.3). Catalysed by aconitate hydratase: acnA.
(3) Isocitrate => 2-Oxoglutarate. Isocitrate + NADP+ <=> Oxalosuccinate + NADPH + H+ (R01899, EC 1.1.1.42). Catalysed by isocitrate dehydrogenase: icd (GFC30_3047). Then: Oxalosuccinate <=> 2-Oxoglutarate + CO2 (R00268, EC 1.1.1.42). Catalysed by isocitrate dehydrogenase: icd. Alternatively: Isocitrate + NADP+ <=> 2-Oxoglutarate + CO2 + NADPH + H+ (R00267, EC 1.1.1.42). Catalysed by isocitrate dehydrogenase: icd.
(4) 2-Oxoglutarate + Enzyme N6-(lipoyl)lysine => [Dihydrolipoyllysine-residue succinyltransferase] S-succinyldihydrolipoyllysine. 2-Oxoglutarate + Thiamin diphosphate <=> 3-Carboxy-1-hydroxypropyl-ThPP + CO2 (R00621, EC 1.2.4.2). Catalysed by 2-oxoglutarate dehydrogenase E1 component: sucA (GFC30_1950). Then: 3-Carboxy-1-hydroxypropyl-ThPP + Enzyme N6-(lipoyl)lysine <=> [Dihydrolipoyllysine-residue succinyltransferase] S-succinyldihydrolipoyllysine + Thiamin diphosphate (R03316, EC 1.2.4.2). Catalysed by 2-oxoglutarate dehydrogenase E1 component: sucA. Alternatively: 2-Oxoglutarate + Enzyme N6-(lipoyl)lysine <=> [Dihydrolipoyllysine-residue succinyltransferase] S-succinyldihydrolipoyllysine + CO2 (R01700, EC 1.2.4.2). Catalysed by 2-oxoglutarate dehydrogenase E1 component: sucA.
(5) [Dihydrolipoyllysine-residue succinyltransferase] S-succinyldihydrolipoyllysine => Succinyl-CoA + Enzyme N6-(dihydrolipoyl)lysine. Succinyl-CoA + Enzyme N6-(dihydrolipoyl)lysine <=> CoA + [Dihydrolipoyllysine-residue succinyltransferase] S-succinyldihydrolipoyllysine (R02570, EC 2.3.1.61). Catalysed by 2-oxoglutarate dehydrogenase E2 component (dihydrolipoamide succinyltransferase): sucB (GFC30_1951).
(6) Enzyme N6-(dihydrolipoyl)lysine => Enzyme N6-(lipoyl)lysine. Enzyme N6-(dihydrolipoyl)lysine + NAD+ <=> Enzyme N6-(lipoyl)lysine + NADH + H+ (R07618, EC 1.8.1.4). Catalysed by dihydrolipoyl dehydrogenase: lpdA (GFC30_1357), lpdA (GFC30_1777), lpdA (GFC30_2568).
* Alternative to steps 4-5: 2-Oxoglutarate <=> Succinyl-CoA. 2 Reduced ferredoxin + Succinyl-CoA + CO2 + 2 H+ <=> 2 Oxidized ferredoxin + 2-Oxoglutarate + CoA (R01197, EC 1.2.7.11, 1.2.7.3). Catalysed by 2-oxoglutarate/2-oxoacid ferredoxin oxidoreductase subunit alpha: GFC30_1597; 2-oxoglutarate/2-oxoacid ferredoxin oxidoreductase subunit beta: GFC30_1598.
(7) Succinyl-CoA <=> Succinate. ATP + Succinate + CoA <=> ADP + Orthophosphate + Succinyl-CoA (R00405, EC 6.2.1.5). Catalysed by succinyl-CoA synthetase alpha subunit: sucD (GFC30_1502); succinyl-CoA synthetase beta subunit: sucC (GFC30_1501).
(8) Succinate <=> Fumarate. Quinone + Succinate <=> Hydroquinone + Fumarate (R02164, EC 1.3.5.1). Catalysed by succinate dehydrogenase flavoprotein subunit: sdhA (GFC30_2938); succinate dehydrogenase iron-sulfur subunit: GFC30_2937; succinate dehydrogenase cytochrome b subunit: sdhC (GFC30_2939).
(9) Fumarate <=> (S)-Malate. (S)-Malate <=> Fumarate + H2O (R01082, EC 4.2.1.2). Catalysed by fumarate hydratase, class I: GFC30_846.
(10) (S)-Malate => Oxaloacetate. (S)-Malate + NAD+ <=> Oxaloacetate + NADH + H+ (R00342, EC 1.1.1.37). Catalysed by malate dehydrogenase: mdh (GFC30_3046). Alternatively: (S)-Malate + Quinone <=> Oxaloacetate + Hydroquinone (R00361, EC 1.1.5.4). Catalysed by malate dehydrogenase (quinone): mqo (GFC30_2258).

Pentose phosphate pathway, non-oxidative phase, fructose-6P => ribose-5P (module M00007, complete in this genome)
(1) D-Fructose 6-phosphate + D-Glyceraldehyde 3-phosphate <=> D-Erythrose 4-phosphate + D-Xylulose 5-phosphate (R01067, EC 2.2.1.1). Catalysed by transketolase: tkt (GFC30_1624).
(2) D-Erythrose 4-phosphate + D-Fructose 6-phosphate <=> Sedoheptulose 7-phosphate + D-Glyceraldehyde 3-phosphate. Sedoheptulose 7-phosphate + D-Glyceraldehyde 3-phosphate <=> D-Erythrose 4-phosphate + D-Fructose 6-phosphate (R08575, EC 2.2.1.2). Catalysed by transaldolase: fsa (GFC30_342).
(3) Sedoheptulose 7-phosphate + D-Glyceraldehyde 3-phosphate <=> D-Ribose 5-phosphate + D-Xylulose 5-phosphate (R01641, EC 2.2.1.1). Catalysed by transketolase: tkt.
(4) D-Xylulose 5-phosphate <=> D-Ribulose 5-phosphate. D-Ribulose 5-phosphate <=> D-Xylulose 5-phosphate (R01529, EC 5.1.3.1). Catalysed by ribulose-phosphate 3-epimerase: rpe (GFC30_1472).
(5) D-Ribulose 5-phosphate <=> D-Ribose 5-phosphate. D-Ribose 5-phosphate <=> D-Ribulose 5-phosphate (R01056, EC 5.3.1.6). Catalysed by ribose 5-phosphate isomerase B: rpiB (GFC30_361).

Glyoxylate cycle (module M00012, complete in this genome)
(1) Acetyl-CoA + Oxaloacetate <=> Citrate. Reaction R00351 (citZ), as in step 1 of module M00009.
(2) Citrate => cis-Aconitate. Reaction R01325 (acnA), as in step 2 of module M00009.
(3) cis-Aconitate => Isocitrate. Reaction R01900 (acnA), as in step 2 of module M00009.
(4) Isocitrate => Glyoxylate. Isocitrate <=> Succinate + Glyoxylate (R00479, EC 4.1.3.1). Catalysed by isocitrate/methylisocitrate lyase: aceA (GFC30_1051).
(5) Acetyl-CoA + Glyoxylate <=> (S)-Malate. (S)-Malate + CoA <=> Acetyl-CoA + H2O + Glyoxylate (R00472, EC 2.3.3.9). Catalysed by malate synthase: glcB (GFC30_2218).
(6) (S)-Malate <=> Oxaloacetate. Reaction R00342 (mdh), as in step 10 of module M00009.

Glycine cleavage system (module M00621, complete in this genome)
(1) Glycine + Lipoylprotein <=> [Protein]-S8-aminomethyldihydrolipoyllysine + CO2 (R03425, EC 1.4.4.2). Catalysed by glycine cleavage system P protein (glycine dehydrogenase) subunit 1: GFC30_2616; glycine cleavage system P protein (glycine dehydrogenase) subunit 2: GFC30_2615.
(2) [Protein]-S8-aminomethyldihydrolipoyllysine + Tetrahydrofolate <=> Dihydrolipoylprotein + 5,10-Methylenetetrahydrofolate + Ammonia (R04125, EC 2.1.2.10). Catalysed by glycine cleavage system T protein (aminomethyltransferase): gcvT (GFC30_2617).
(3) Dihydrolipoylprotein => Lipoylprotein. Dihydrolipoylprotein + NAD+ <=> Lipoylprotein + NADH + H+ (R03815, EC 1.8.1.4). Catalysed by dihydrolipoyl dehydrogenase: lpdA.
(4) From the substrate of step 2: Glycine + Tetrahydrofolate => Ammonia + 5,10-Methylenetetrahydrofolate. Glycine + Tetrahydrofolate + NAD+ <=> 5,10-Methylenetetrahydrofolate + Ammonia + CO2 + NADH + H+ (R01221, EC 1.4.1.27). Catalysed by glycine cleavage system P protein (glycine dehydrogenase) subunit 1: GFC30_2616; glycine cleavage system P protein (glycine dehydrogenase) subunit 2: GFC30_2615; dihydrolipoyl dehydrogenase: lpdA; glycine cleavage system T protein (aminomethyltransferase): gcvT; glycine cleavage system H protein: gcvH (GFC30_607).

Cysteine biosynthesis, serine => cysteine (module M00021, complete in this genome)
(1) L-Serine => O-Acetyl-L-serine. L-Serine + Acetyl-CoA <=> O-Acetyl-L-serine + CoA (R00586, EC 2.3.1.30). Catalysed by serine O-acetyltransferase: cysE (GFC30_97).
(2) O-Acetyl-L-serine + Hydrogen sulfide => L-Cysteine. O-Acetyl-L-serine + Hydrogen sulfide <=> L-Cysteine + Acetate (R00897, EC 2.5.1.47). Catalysed by cysteine synthase: cysK (GFC30_119), cysK (GFC30_1822).

Phosphate acetyltransferase-acetate kinase pathway, acetyl-CoA => acetate (module M00579, complete in this genome)
(1) Acetyl-CoA <=> Acetyl phosphate. Acetyl-CoA + Orthophosphate <=> CoA + Acetyl phosphate (R00230, EC 2.3.1.8). Catalysed by phosphate acetyltransferase: pta (GFC30_305).
(2) Acetyl phosphate <=> Acetate. ATP + Acetate <=> ADP + Acetyl phosphate (R00315, EC 2.7.2.1). Catalysed by acetate kinase: ackA (GFC30_3077).

Reductive pentose phosphate cycle (Calvin cycle) (module M00165, partly present)
(1) CO2 + D-Ribulose 1,5-bisphosphate => 3-Phospho-D-glycerate. Reaction R00024. No gene is listed for this step.
(2) 3-Phospho-D-glycerate <=> 3-Phospho-D-glyceroyl phosphate. Reaction R01512 (pgk), as in step 7 of module M00001.
(3) 3-Phospho-D-glyceroyl phosphate <=> D-Glyceraldehyde 3-phosphate. Reaction R01061 (gap), as in step 6 of module M00001. Alternatively: Reaction R01063 (gap), as in step 6 of module M00001.
(4) D-Glyceraldehyde 3-phosphate <=> Glycerone phosphate. Reaction R01015 (tpiA), as in step 5 of module M00001.
(5) D-Glyceraldehyde 3-phosphate + Glycerone phosphate <=> D-Fructose 1,6-bisphosphate. Reaction R01068 (fba), as in step 4 of module M00001.
(6) D-Fructose 1,6-bisphosphate => D-Fructose 6-phosphate. D-Fructose 1,6-bisphosphate + H2O <=> D-Fructose 6-phosphate + Orthophosphate (R00762, EC 3.1.3.11). Catalysed by fructose-1,6-bisphosphatase II: glpX (GFC30_344).
(7) D-Fructose 6-phosphate + D-Glyceraldehyde 3-phosphate <=> D-Erythrose 4-phosphate + D-Xylulose 5-phosphate. Reaction R01067 (tkt), as in step 1 of module M00007.
(8) D-Erythrose 4-phosphate + Glycerone phosphate => Sedoheptulose 1,7-bisphosphate. Sedoheptulose 1,7-bisphosphate <=> Glycerone phosphate + D-Erythrose 4-phosphate (R01829, EC 4.1.2.13). Catalysed by fructose-bisphosphate aldolase, class II: fba.
(9) From the product of step 7: D-Erythrose 4-phosphate + D-Fructose 6-phosphate <=> Sedoheptulose 7-phosphate + D-Glyceraldehyde 3-phosphate. Reaction R08575 (fsa), as in step 2 of module M00007.
(10) From the product of step 8: Sedoheptulose 1,7-bisphosphate => Sedoheptulose 7-phosphate. Reaction R01845. No gene is listed for this step.
(11) Sedoheptulose 7-phosphate + D-Glyceraldehyde 3-phosphate <=> D-Ribose 5-phosphate + D-Xylulose 5-phosphate. Reaction R01641 (tkt), as in step 3 of module M00007.
(12) D-Ribose 5-phosphate <=> D-Ribulose 5-phosphate. Reaction R01056 (rpiB), as in step 5 of module M00007.
(13) From the product of step 11: D-Xylulose 5-phosphate <=> D-Ribulose 5-phosphate. Reaction R01529 (rpe), as in step 4 of module M00007.
(14) D-Ribulose 5-phosphate => D-Ribulose 1,5-bisphosphate. Reaction R01523. No gene is listed for this step.

Pentose phosphate pathway (Pentose phosphate cycle) (module M00004, partly present)
(1) beta-D-Glucose 6-phosphate => D-Glucono-1,5-lactone 6-phosphate. beta-D-Glucose 6-phosphate + NADP+ <=> D-Glucono-1,5-lactone 6-phosphate + NADPH + H+ (R02736, EC 1.1.1.363, 1.1.1.49). Catalysed by glucose-6-phosphate 1-dehydrogenase: zwf (GFC30_2535). Alternatively: beta-D-Glucose 6-phosphate + NAD+ <=> D-Glucono-1,5-lactone 6-phosphate + NADH + H+ (R10907, EC 1.1.1.363). Catalysed by glucose-6-phosphate 1-dehydrogenase: zwf.
(2) D-Glucono-1,5-lactone 6-phosphate => 6-Phospho-D-gluconate. Reaction R02035. No gene is listed for this step.
(3) 6-Phospho-D-gluconate => D-Ribulose 5-phosphate. 6-Phospho-D-gluconate + NADP+ <=> D-Ribulose 5-phosphate + CO2 + NADPH + H+ (R01528, EC 1.1.1.44). Catalysed by 6-phosphogluconate dehydrogenase: gnd (GFC30_2541). Alternatively: 6-Phospho-D-gluconate + NAD+ <=> D-Ribulose 5-phosphate + CO2 + NADH + H+ (R10221, EC 1.1.1.343). Catalysed by 6-phosphogluconate dehydrogenase: gnd.
(4) D-Ribulose 5-phosphate <=> D-Xylulose 5-phosphate. Reaction R01529 (rpe), as in step 4 of module M00007.
(5) From the product of step 3: D-Ribulose 5-phosphate <=> D-Ribose 5-phosphate. Reaction R01056 (rpiB), as in step 5 of module M00007.
(6) D-Ribose 5-phosphate + D-Xylulose 5-phosphate <=> Sedoheptulose 7-phosphate + D-Glyceraldehyde 3-phosphate. Reaction R01641 (tkt), as in step 3 of module M00007.
(7) Sedoheptulose 7-phosphate + D-Glyceraldehyde 3-phosphate <=> D-Erythrose 4-phosphate + D-Fructose 6-phosphate. Reaction R08575 (fsa), as in step 2 of module M00007.
(8) D-Erythrose 4-phosphate + D-Xylulose 5-phosphate <=> D-Fructose 6-phosphate + D-Glyceraldehyde 3-phosphate. Reaction R01067 (tkt), as in step 1 of module M00007.
(9) D-Fructose 6-phosphate <=> alpha-D-Glucose 6-phosphate. Reaction R13199 (pgi), as in step 2 of module M00001.
(10) alpha-D-Glucose 6-phosphate <=> beta-D-Glucose 6-phosphate (R02739, EC 5.3.1.9). Catalysed by glucose-6-phosphate isomerase: pgi.

Reductive citrate cycle (Arnon-Buchanan cycle) (module M00173, partly present)
(1) Acetyl-CoA <=> Pyruvate. 2 Reduced ferredoxin + Acetyl-CoA + CO2 + 2 H+ <=> 2 Oxidized ferredoxin + Pyruvate + CoA (R01196, EC 1.2.7.11). Catalysed by 2-oxoglutarate/2-oxoacid ferredoxin oxidoreductase subunit alpha: GFC30_1597; 2-oxoglutarate/2-oxoacid ferredoxin oxidoreductase subunit beta: GFC30_1598.
(2) Pyruvate => Phosphoenolpyruvate. Reaction R00199 or R00206. No gene is listed for this step.
(3) Phosphoenolpyruvate => Oxaloacetate. Reaction R00345. No gene is listed for this step.
* Alternative to steps 2-3: Pyruvate => Oxaloacetate. ATP + Pyruvate + HCO3- <=> ADP + Orthophosphate + Oxaloacetate (R00344, EC 6.4.1.1). Catalysed by pyruvate carboxylase: pyc (GFC30_1378).
(4) Oxaloacetate <=> (S)-Malate. Reaction R00342 (mdh), as in step 10 of module M00009.
(5) (S)-Malate <=> Fumarate. Reaction R01082 (GFC30_846), as in step 9 of module M00009.
(6) Fumarate <=> Succinate. Reaction R02164 (sdhA, GFC30_2937, sdhC), as in step 8 of module M00009.
(7) Succinate <=> Succinyl-CoA. Reaction R00405 (sucD, sucC), as in step 7 of module M00009.
(8) Succinyl-CoA <=> 2-Oxoglutarate. Reaction R01197 (GFC30_1597, GFC30_1598), as in the alternative to steps 4-5 of module M00009.
(9) 2-Oxoglutarate <=> Isocitrate. Reaction R00267 (icd), as in step 3 of module M00009.
(10) Isocitrate => cis-Aconitate. Reaction R01900 (acnA), as in step 2 of module M00009.
(11) cis-Aconitate => Citrate. Reaction R01325 (acnA), as in step 2 of module M00009.
(12) Citrate => (3S)-Citryl-CoA. Reaction R01322. No gene is listed for this step.
(13) (3S)-Citryl-CoA => Oxaloacetate + Acetyl-CoA. Reaction R00354. No gene is listed for this step.

Propanoyl-CoA metabolism, propanoyl-CoA => succinyl-CoA (module M00741, partly present)
(1) Propanoyl-CoA => (S)-Methylmalonyl-CoA. ATP + Propanoyl-CoA + HCO3- <=> ADP + Orthophosphate + (S)-Methylmalonyl-CoA (R01859, EC 6.4.1.3). Catalysed by propionyl-CoA carboxylase beta subunit: GFC30_2550.
(2) (S)-Methylmalonyl-CoA => (R)-Methylmalonyl-CoA. (R)-Methylmalonyl-CoA <=> (S)-Methylmalonyl-CoA (R02765, EC 5.1.99.1). Catalysed by methylmalonyl-CoA/ethylmalonyl-CoA epimerase: mce (GFC30_2551).
(3) (R)-Methylmalonyl-CoA <=> Succinyl-CoA (R00833, EC 5.4.99.2). Catalysed by methylmalonyl-CoA mutase: GFC30_2560, GFC30_2561.

Serine biosynthesis, glycerate-3P => serine (module M00020, partly present)
(1) 3-Phospho-D-glycerate => 3-Phosphonooxypyruvate. 3-Phospho-D-glycerate + NAD+ <=> 3-Phosphonooxypyruvate + NADH + H+ (R01513, EC 1.1.1.95). Catalysed by D-3-phosphoglycerate dehydrogenase / 2-oxoglutarate reductase: serA (GFC30_2452).
(2) 3-Phosphonooxypyruvate => O-Phospho-L-serine. O-Phospho-L-serine + 2-Oxoglutarate <=> 3-Phosphonooxypyruvate + L-Glutamate (R04173, EC 2.6.1.52). Catalysed by phosphoserine aminotransferase: serC (GFC30_1023).
(3) O-Phospho-L-serine => L-Serine. Reaction R00582. No gene is listed for this step.

Further reactions
* Acetyl-CoA => Malonyl-CoA. ATP + Acetyl-CoA + HCO3- <=> ADP + Orthophosphate + Malonyl-CoA (R00742, EC 6.4.1.2). Catalysed by acetyl-CoA carboxylase, biotin carboxylase subunit: accC (GFC30_1895), accC (GFC30_2588); acetyl-CoA carboxylase carboxyl transferase subunit alpha: accA (GFC30_3054); acetyl-CoA carboxylase carboxyl transferase subunit beta: accD (GFC30_3055); acetyl-CoA carboxylase biotin carboxyl carrier protein: yngHB (GFC30_1896), accB (GFC30_2589).
* Crotonoyl-CoA <=> (S)-3-Hydroxybutanoyl-CoA. (S)-3-Hydroxybutanoyl-CoA <=> Crotonoyl-CoA + H2O (R03026, EC 4.2.1.150). Catalysed by short-chain-enoyl-CoA hydratase: GFC30_1898.
* (S)-3-Hydroxybutanoyl-CoA <=> Acetoacetyl-CoA. (S)-3-Hydroxybutanoyl-CoA + NAD+ <=> Acetoacetyl-CoA + NADH + H+ (R01975, EC 1.1.1.35). Catalysed by 3-hydroxyacyl-CoA dehydrogenase: GFC30_603.
* Acetoacetyl-CoA <=> Acetyl-CoA. 2 Acetyl-CoA <=> CoA + Acetoacetyl-CoA (R00238, EC 2.3.1.9). Catalysed by acetyl-CoA C-acetyltransferase: GFC30_331.
* (2S)-Ethylmalonyl-CoA <=> (2R)-Ethylmalonyl-CoA (R09979, EC 5.1.99.1). Catalysed by methylmalonyl-CoA/ethylmalonyl-CoA epimerase: mce.
* Glycine => L-Serine. 5,10-Methylenetetrahydrofolate + Glycine + H2O <=> Tetrahydrofolate + L-Serine (R00945, EC 2.1.2.1). Catalysed by glycine hydroxymethyltransferase: GFC30_363.
* (S)-Malate <=> Pyruvate. (S)-Malate + NAD+ <=> Pyruvate + CO2 + NADH + H+ (R00214, EC 1.1.1.38). Catalysed by malate dehydrogenase (oxaloacetate-decarboxylating): GFC30_1220, GFC30_2217.
* Acetate => Acetyl-CoA. ATP + Acetate + CoA <=> AMP + Diphosphate + Acetyl-CoA (R00235, EC 6.2.1.1). Catalysed by acetyl-CoA synthetase: GFC30_3085, GFC30_3096.
* 10-Formyltetrahydrofolate => 5,10-Methenyltetrahydrofolate. 5,10-Methenyltetrahydrofolate + H2O <=> 10-Formyltetrahydrofolate + H+ (R01655, EC 3.5.4.9). Catalysed by methylenetetrahydrofolate dehydrogenase (NADP+) / methenyltetrahydrofolate cyclohydrolase: GFC30_2585.
* 5,10-Methenyltetrahydrofolate => 5,10-Methylenetetrahydrofolate. 5,10-Methylenetetrahydrofolate + NADP+ <=> 5,10-Methenyltetrahydrofolate + NADPH (R01220, EC 1.5.1.5). Catalysed by methylenetetrahydrofolate dehydrogenase (NADP+) / methenyltetrahydrofolate cyclohydrolase: GFC30_2585.
* Propanoyl-CoA => Propenoyl-CoA. Electron-transferring flavoprotein + Propanoyl-CoA <=> Reduced electron-transferring flavoprotein + Propenoyl-CoA (R04432, EC 1.3.8.1). Catalysed by butyryl-CoA dehydrogenase: GFC30_334.
* 3-Oxopropanoate => Acetyl-CoA. 3-Oxopropanoate + CoA + NAD+ <=> Acetyl-CoA + CO2 + NADH + H+ (R00705, EC 1.2.1.18, 1.2.1.27). Catalysed by malonate-semialdehyde dehydrogenase (acetylating) / methylmalonate-semialdehyde dehydrogenase: mmsA (GFC30_2205).
* 3-Oxopropanoate => Acetyl-CoA. 3-Oxopropanoate + CoA + NADP+ <=> Acetyl-CoA + CO2 + NADPH + H+ (R00706, EC 1.2.1.18). Catalysed by malonate-semialdehyde dehydrogenase (acetylating) / methylmalonate-semialdehyde dehydrogenase: mmsA.
* Oxaloacetate => Phosphoenolpyruvate. ATP + Oxaloacetate <=> ADP + Phosphoenolpyruvate + CO2 (R00341, EC 4.1.1.49). Catalysed by phosphoenolpyruvate carboxykinase (ATP): pckA (GFC30_3144).
* D-Ribose 5-phosphate <=> 5-Phospho-alpha-D-ribose 1-diphosphate. ATP + D-Ribose 5-phosphate <=> AMP + 5-Phospho-alpha-D-ribose 1-diphosphate (R01049, EC 2.7.6.1). Catalysed by ribose-phosphate pyrophosphokinase: prs (GFC30_143).
* (Z)-But-2-ene-1,2,3-tricarboxylate <=> (2S,3R)-3-Hydroxybutane-1,2,3-tricarboxylate. (2S,3R)-3-Hydroxybutane-1,2,3-tricarboxylate <=> (Z)-But-2-ene-1,2,3-tricarboxylate + H2O (R04425, EC 4.2.1.99). Catalysed by aconitate hydratase A / 2-methylisocitrate dehydratase: acnA.
* Pyruvate => Acetyl-CoA. Pyruvate + CoA + NAD+ <=> Acetyl-CoA + CO2 + NADH + H+ (R00209, EC 1.2.1.104). Catalysed by pyruvate dehydrogenase E1 component subunit alpha: pdhA (GFC30_1354), pdhA (GFC30_1704); pyruvate dehydrogenase E1 component subunit beta: pdhB (GFC30_1355), GFC30_1705; dihydrolipoyl dehydrogenase: lpdA; pyruvate dehydrogenase E2 component (dihydrolipoyllysine-residue acetyltransferase): pdhC (GFC30_1356), pdhC (GFC30_1703).
* Butanoyl-CoA => Crotonoyl-CoA. Butanoyl-CoA + FAD <=> FADH2 + Crotonoyl-CoA (R01175, EC 1.3.8.1). Catalysed by butyryl-CoA dehydrogenase: GFC30_334.
* (S)-3-Hydroxybutanoyl-CoA <=> Acetoacetyl-CoA. (S)-3-Hydroxybutanoyl-CoA + NADP+ <=> Acetoacetyl-CoA + NADPH + H+ (R01976, EC 1.1.1.157). Catalysed by 3-hydroxybutyryl-CoA dehydrogenase: GFC30_1613, GFC30_1766, GFC30_332.
* 2-Oxoglutarate => Succinyl-CoA. 2-Oxoglutarate + CoA + NAD+ <=> Succinyl-CoA + CO2 + NADH + H+ (R08549, EC 1.2.1.105). Catalysed by 2-oxoglutarate dehydrogenase E1 component: sucA; dihydrolipoyl dehydrogenase: lpdA; 2-oxoglutarate dehydrogenase E2 component (dihydrolipoamide succinyltransferase): sucB.
* alpha-D-Glucose 6-phosphate <=> beta-D-Fructose 6-phosphate (R02740, EC 5.3.1.9). Catalysed by glucose-6-phosphate isomerase: pgi.
* L-Serine => Ammonia + Pyruvate. L-Serine <=> Pyruvate + Ammonia (R00220, EC 4.3.1.17, 4.3.1.19). Catalysed by L-serine dehydratase: sdaAB (GFC30_1477), sdaAA (GFC30_1478); threonine dehydratase: ilvA (GFC30_1886), ilvA (GFC30_2086).
* D-Gluconic acid => 6-Phospho-D-gluconate. ATP + D-Gluconic acid <=> ADP + 6-Phospho-D-gluconate (R01737, EC 2.7.1.12). Catalysed by gluconokinase: gntK (GFC30_2163).

Modules complete in this genome
* Cysteine biosynthesis, serine => cysteine (M00021)
* Citrate cycle, first carbon oxidation, oxaloacetate => 2-oxoglutarate (M00010)
* Citrate cycle, second carbon oxidation, 2-oxoglutarate => oxaloacetate (M00011)
* Glyoxylate cycle (M00012)
* Glycolysis, core module involving three-carbon compounds (M00002)
* PRPP biosynthesis, ribose-5P => PRPP (M00005)
* Glycolysis (Embden-Meyerhof pathway), glucose => pyruvate (M00001)
* Pentose phosphate pathway, non-oxidative phase, fructose-6P => ribose-5P (M00007)
* Citrate cycle (TCA cycle, Krebs cycle) (M00009)
* Glycine cleavage system (M00621)
* Phosphate acetyltransferase-acetate kinase pathway, acetyl-CoA => acetate (M00579)
* Pyruvate oxidation, pyruvate => acetyl-CoA (M00307)
